AGORA2 Enterococcus faecalis 1448E03: Valine, leucine, and isoleucine metabolism
Organism: Enterococcus faecalis 1448E03
16 reactions and 8 genes.

1. (S)-2-methylbutanoyl-CoA:enzyme N6-(dihydrolipoyl)lysine S-(2-methylbutanoyl)transferase, EC 2.3.1.168
   2-methylbutanoyl-CoA(4-) + dihydrolipoamide ⇌ S-(2-Methylbutanoyl)-dihydrolipoamide + CoA  (cytosol)
   Genes: Q9G_RS11295

2. 3-methylbutanoyl-CoA:enzyme N6-(dihydrolipoyl)lysine, EC 2.3.1.168
   dihydrolipoamide + Isovaleryl-CoA ⇌ S-(2-Methylbutanoyl)-dihydrolipoamide + CoA  (cytosol)
   Genes: Q9G_RS11295

3. LPAMMBT2, EC 1.2.4.4
   2-Methyl-1-hydroxybutyl-TPP + lipoamide ⇌ S-(2-Methylbutanoyl)-dihydrolipoamide + Thiamine diphosphate  (cytosol)
   Genes: Q9G_RS11300 and Q9G_RS11305

4. Branched-chain alpha-keto acid dehydrogenase, E1 component, beta subunit (EC 1.2.4.4)
   3-methyl-2-oxobutanoate + H+ + Thiamine diphosphate → 2-Methyl-1-hydroxypropyl-TPP + CO2  (cytosol)
   Genes: Q9G_RS11300 and Q9G_RS11305

5. LPAMMPT, EC 1.2.4.4
   2-Methyl-1-hydroxypropyl-TPP + lipoamide ⇌ S-(2-Methylpropanoyl)-dihydrolipoamide + Thiamine diphosphate  (cytosol)
   Genes: Q9G_RS11305 and Q9G_RS11300

6. 2-methylpropanoyl-coa[c]:enzyme N6-(dihydrolipoyl)lysine, EC 2.3.1.168
   dihydrolipoamide + isobutyryl-CoA(4-) ⇌ S-(2-Methylpropanoyl)-dihydrolipoamide + CoA  (cytosol)
   Genes: Q9G_RS11295

7. 3 methyl 2 oxopentanoate decarboxylase, EC 1.2.4.4
   3-methyl-2-oxopentanoate + H+ + Thiamine diphosphate → 2-Methyl-1-hydroxybutyl-TPP + CO2  (cytosol)
   Genes: Q9G_RS11300 and Q9G_RS11305

8. 4-methyl-2-oxopentanoate decarboxylase, EC 1.2.4.4
   4-methyl-2-oxopentanoate + H+ + Thiamine diphosphate → 3-Methyl-1-hydroxybutyl-TPP + CO2  (cytosol)
   Genes: Q9G_RS11305 and Q9G_RS11300

9. LPAMMBT, EC 1.2.4.4
   3-Methyl-1-hydroxybutyl-TPP + lipoamide ⇌ S-(3-Methylbutanoyl)-dihydrolipoamide + Thiamine diphosphate  (cytosol)
   Genes: Q9G_RS11300 and Q9G_RS11305

10. pyruvatethiamin diphosphate acetaldehydetransferase, EC 2.2.1.6
   H+ + Pyruvate + Thiamine diphosphate → CO2 + Hydroxy ethyl Thiamin diphosphate  (cytosol)
   Genes: Q9G_RS09400 or (Q9G_RS10100 and Q9G_RS10105)

11. Lipoamide synthase, EC 1.2.4.1
   S-Acetyldihydrolipoamide + Thiamine diphosphate → Hydroxy ethyl Thiamin diphosphate + lipoamide  (cytosol)
   Genes: Q9G_RS10105 and Q9G_RS10100

12. Isoleucine Transaminase, EC 2.6.1.42
   2-Oxoglutarate + L-isoleucine ⇌ 3-methyl-2-oxopentanoate + L-glutamate  (cytosol)
   Genes: 1151193.3.1665_18.peg

13. Leucine Transaminase, EC 2.6.1.42, 2.6.1.6, 2.6.1.67
   2-Oxoglutarate + L-leucine ⇌ 4-methyl-2-oxopentanoate + L-glutamate  (cytosol)
   Genes: 1151193.3.1665_18.peg

14. Valine Transaminase, EC 2.6.1.42, 2.6.1.6
   2-Oxoglutarate + L-valine ⇌ 3-methyl-2-oxobutanoate + L-glutamate  (cytosol)
   Genes: 1151193.3.1665_18.peg

15. methylmalonate-semialdehyde dehydrogenase, EC 1.2.1.27
   2-methyl-3-oxopropanoate + CoA + NAD+ → CO2 + NADH + Propanoyl-CoA  (cytosol)
   Genes: Q9G_RS13490

16. methylmalonate-semialdehyde dehydrogenase (malonic semialdehyde), EC 1.2.1.27
   CoA + 3-oxopropanoate + NAD+ → Acetyl-CoA + CO2 + NADH  (cytosol)
   Genes: Q9G_RS13490

Genes: Q9G_RS11295, Q9G_RS11300, Q9G_RS11305, Q9G_RS09400, Q9G_RS10100, Q9G_RS10105, 1151193.3.1665_18.peg, Q9G_RS13490